One subsystem of Path2Models BMID000000140289, a genome-scale metabolic model of Azoarcus sp. (strain BH72): 9 reactions and 15 genes.
The model assigns no subsystems; reactions are grouped by the KEGG pathway of their KEGG reaction, so a group may be only a fragment of its pathway. Arrows are two-way because the pipeline did not curate directions.

reaction | equation | compartment | EC | gene rule | PMID
L-cysteine:[ThiI] sulfurtransferase | L-cysteine zwitterion + [Enzyme]-cysteine <-> L-alanine zwitterion + [Enzyme]-S-sulfanylcysteine | intracellular | 2.8.1.7 | azo0369 or azo0552 or azo2016 or azo2017 | -
ATP:4-amino-2-methyl-5-phosphomethylpyrimidine phosphotransferase | 2-Methyl-4-amino-5-hydroxymethylpyrimidine diphosphate + ADP <-> ATP + 4-amino-2-methyl-5-phosphonatomethylpyrimidine(2-) | intracellular | 2.7.4.7 | azo0841 or azo3451 or MetaCyc_GCO7_1087_MONOMER or MetaCyc_GCO7_3696_MONOMER | -
ATP:4-amino-5-hydroxymethyl-2-methylpyrimidine 5-phosphotransferase | H(+) + ADP + 4-amino-2-methyl-5-phosphonatomethylpyrimidine(2-) <-> ATP + 4-amino-5-hydroxymethyl-2-methylpyrimidine | intracellular | 2.7.1.49 | azo0841 or azo3451 | -
R03472 | 4-amino-5-hydroxymethyl-2-methylpyrimidine <-> 5-amino-1-(5-phosphonato-D-ribosyl)imidazol-3-ium | intracellular | - | azo0840 | -
2-methyl-4-amino-5-hydroxymethylpyrimidine-diphosphate:4-methyl-5-(2-phosphoethyl)-thiazole 2-methyl-4-aminopyridine-5-methenyltransferase | H(+) + 2-Methyl-4-amino-5-hydroxymethylpyrimidine diphosphate + 4-methyl-5-(2-phosphonatooxyethyl)thiazole(2-) <-> diphosphate(3-) + thiamine(1+) monophosphate(2-) | intracellular | 2.5.1.3 | azo3450 or MetaCyc_GCO7_3695_MONOMER | -
ATP:thiamin-phosphate phosphotransferase | ATP + thiamine(1+) monophosphate(2-) <-> ADP + Thiamine diphosphate | intracellular | 2.7.4.16 | azo0510 or MetaCyc_GCO7_756_MONOMER | -
Thiamin diphosphate phosphohydrolase | H2O + Thiamine diphosphate <-> H(+) + thiamine(1+) monophosphate(2-) + phosphate | intracellular | 3.6.1.15 | azo0510 | -
1-Deoxy-D-xylulose-5-phosphate pyruvate-lyase (carboxylating) | H(+) + pyruvate + D-glyceraldehyde 3-phosphate <-> CO(2) + 1-deoxy-D-xylulose 5-phosphate(2-) | intracellular | 2.2.1.7 | azo1198 or MetaCyc_GCO7_1444_MONOMER | -
ATP:4-methyl-5-(2-hydroxyethyl)-thiazole 2-phosphotransferase | H(+) + ADP + 4-methyl-5-(2-phosphonatooxyethyl)thiazole(2-) <-> ATP + 5-(2-hydroxyethyl)-4-methylthiazole | intracellular | 2.7.1.50 | - | -

Subsystem: Thiamine metabolism